Biosynthesis of siderophore group nonribosomal peptides in Janthinobacterium sp. (strain Marseille)
Subsystem of Path2Models BMID000000140217, a genome-scale metabolic model of Janthinobacterium sp. (strain Marseille). It holds 3 reactions and 4 genes.
The model assigns no subsystems; reactions are grouped by the KEGG pathway of their KEGG reaction, so a group may be only a fragment of its pathway. Arrows are two-way because the pipeline did not curate directions.

1. 2,3-dihydro-2,3-dihydroxybenzoate:NAD+ oxidoreductase, EC 1.3.1.28
   H(+) + NADH(2-) + 2,3-dihydroxybenzoate <=> 2,3-dihydroxy-2,3-dihydrobenzoate + NAD(+)  (intracellular)
   Genes: MetaCyc_GJ8U_2028_MONOMER
   KEGG R01505

2. Isochorismate pyruvate-hydrolase, EC 3.3.2.1
   H2O + isochorismate(2-) <=> 2,3-dihydroxy-2,3-dihydrobenzoate + pyruvate  (intracellular)
   Genes: MetaCyc_GJ8U_1036_MONOMER or MetaCyc_GJ8U_2860_MONOMER
   KEGG R03037

3. chorismate hydroxymutase, EC 5.4.4.2, 5.4.99.6
   chorismate(2-) <=> isochorismate(2-)  (intracellular)
   Genes: MetaCyc_GJ8U_236_MONOMER
   KEGG R01717